Path2Models BMID000000142395: Dioxin degradation
Organism: Lactobacillus salivarius (strain CECT 5713)
1 reaction and 1 gene.
The model assigns no subsystems; reactions are grouped by the KEGG pathway of their KEGG reaction, so a group may be only a fragment of its pathway. Arrows are two-way because the pipeline did not curate directions.

1. acetaldehyde:NAD+ oxidoreductase (CoA-acetylating) (MNXR353_i), EC 1.2.1.10
   H(+) + NADH(2-) + acetyl-CoA(4-) <=> CoA + acetaldehyde + NAD(+)  (intracellular)
   Genes: HN6_01645
   KEGG R00228